One subsystem of AGORA2 Streptococcus agalactiae STIR CD 14, a genome-scale metabolic model of Streptococcus agalactiae STIR CD 14, version 2.01: 17 reactions and 19 genes.

- 3,4-Dihydroxypyridine + O-Acetyl-L-serine <-> 3-(3,4-Dihydroxypyridin-1-yl)-L-alanine + Acetate + 2 H+ in the cytosol. O3-Acetyl-L-serine acetate-lyase (adding 3,4-dihydroxypyridin-1-yl), encoded by WP_000262522.1 or SAG0124_RS120965.
- L-aspartate + ATP -> 4-Phospho-L-aspartate + ADP in the cytosol. aspartate kinase, irreversible, encoded by 1154848.3.562.peg.
- L-Aspartate 4-semialdehyde + NADP+ + phosphate <-> 4-Phospho-L-aspartate + H+ + NADPH in the cytosol. aspartate-semialdehyde dehydrogenase (EC 1.2.1.11), encoded by 1154848.3.118_2.peg or 1154848.3.119_2.peg. MetaNetX MNXR832.
- Choline + NAD+ -> betaine aldehyde + H+ + NADH in the cytosol. choline dehydrogenase (EC 1.1.1.-, 1.1.1.1), encoded by QOR44_RS07990 or SAG0124_RS116665 or SAG0124_RS116660. Rhea 33054; KEGG R08557; MetaNetX MNXR96697.
- S-Aminomethyldihydrolipoylprotein + 5,6,7,8-Tetrahydrofolate -> Dihydrolipolprotein + 5,10-Methylenetetrahydrofolate + Ammonium in the cytosol. glycine cleavage complex (EC 2.1.2.10), encoded by SAG0124_RS116535 or WP_000685111.1. MetaNetX MNXR82977.
- L-serine + 5,6,7,8-Tetrahydrofolate <-> Glycine + H2O + 5,10-Methylenetetrahydrofolate in the cytosol. Glycine Hydroxymethyltransferase, Reversible (EC 2.1.2.1), encoded by 1154848.3.138.peg. Rhea 15484; KEGG R00945; MetaNetX MNXR100142.
- L-threonine <-> Acetaldehyde + Glycine in the cytosol. Threonine Aldolase (EC 4.1.2.5), encoded by 1154848.3.607.peg. MetaNetX MNXR5055.
- H+ + 3-hydroxypyruvate + NADH <-> D-glycerate + NAD+ in the cytosol. glycerate dehydrogenase (EC 1.1.1.29), encoded by SAG0124_RS117835 or SAG0124_RS117835 or SAG0124_RS117835. MetaNetX MNXR2769.
- H+ + 3-hydroxypyruvate + NADPH <-> D-glycerate + NADP+ in the cytosol. Glycerate dehydrogenase (NADP) (EC 1.1.1.79, 1.1.1.81), encoded by SAG0124_RS117835 or SAG0124_RS117835. MetaNetX MNXR3016.
- L-homoserine + NAD+ <-> L-Aspartate 4-semialdehyde + H+ + NADH in the cytosol. homoserine dehydrogenase (NADH) (EC 1.1.1.3), encoded by 1154848.3.183.peg. MetaNetX MNXR3044.
- L-homoserine + NADP+ <-> L-Aspartate 4-semialdehyde + H+ + NADPH in the cytosol. homoserine dehydrogenase (NADPH) (EC 1.1.1.3), encoded by 1154848.3.183.peg. MetaNetX MNXR3045.
- ATP + L-homoserine -> ADP + H+ + O-phosphonato-L-homoserine(2-) in the cytosol. homoserine kinase (EC 2.7.1.39), encoded by 1154848.3.182_6.peg. Rhea 13988; KEGG R01771; MetaNetX MNXR100737.
- H2O + O-phosphonato-L-homoserine(2-) -> phosphate + L-threonine in the cytosol. Threonine Synthase (EC 4.2.3.1), encoded by 1154848.3.910.peg. KEGG R01466; MetaNetX MNXR104846.
- L-threonine -> 2-Oxobutanoate + Ammonium in the cytosol. L-Threonine Deaminase (EC 4.3.1.19), no gene assigned. KEGG R00996; MetaNetX MNXR104714.
- 3-Phospho-D-glycerate + NAD+ <-> 3-phosphonatooxypyruvate(3-) + H+ + NADH in the cytosol. 3-Phospho-D-glycerateNAD+ 2-oxidoreductase (EC 1.1.1.95), encoded by 1154848.3.1803.peg. MetaNetX MNXR4184.
- 3-phosphonatooxypyruvate(3-) + L-glutamate -> 2-Oxoglutarate + O-Phospho-L-serine in the cytosol. Phosphoserine Transaminase (EC 2.6.1.52), encoded by 1154848.3.1801_2.peg. Rhea 14332; KEGG R04173; MetaNetX MNXR103225.
- H2O + O-Phospho-L-serine -> phosphate + L-serine in the cytosol. Phosphoserine Phosphatase (L-Serine) (EC 3.1.3.3), encoded by 1154848.3.1468_4.peg. Rhea 21211; KEGG R00582; MetaNetX MNXR103260.

Genes: WP_000262522.1, SAG0124_RS120965, 1154848.3.118_2.peg, 1154848.3.119_2.peg, 1154848.3.562.peg, QOR44_RS07990, SAG0124_RS116665, SAG0124_RS116660, SAG0124_RS116535, WP_000685111.1, 1154848.3.138.peg, SAG0124_RS117835, 1154848.3.183.peg, 1154848.3.182_6.peg, 1154848.3.1803.peg, 1154848.3.1801_2.peg, 1154848.3.1468_4.peg, 1154848.3.607.peg, 1154848.3.910.peg

Subsystem: Glycine, serine, alanine, and threonine metabolism